Secondary transporters in an organism or community that the file does not name
Subsystem of SRR9274874.asm1 (Gibbons-Lab/2021_microbiome_course_data), a genome-scale metabolic model of an organism or community that the file does not name. It holds 6 reactions and 6 genes.
The model file names no subsystems; reactions are grouped by the subsystem or pathway that their identifiers have in BiGG, VMH, KEGG or MetaCyc, so a group may be only a fragment of its pathway.

1. ABG4t2
   4-aminobenzoate-glutamate [extracellular space] + H+ [extracellular space] => 4-aminobenzoate-glutamate [cytosol] + H+ [cytosol]
   Genes: k141_565_10

2. CAt6
   Calcium [cytosol] + Sodium [extracellular space] <=> Calcium [extracellular space] + Sodium [cytosol]
   Genes: k141_548_18

3. GALt2_3
   Beta D-Galactose [extracellular space] + H+ [extracellular space] => Beta D-Galactose [cytosol] + H+ [cytosol]

4. NAt6
   H+ [extracellular space] + Sodium [extracellular space] => H+ [cytosol] + Sodium [cytosol]
   Genes: k141_414_43 or k141_496_77

5. D sorbitol transport in via proton symport
   H+ [extracellular space] + D-Sorbitol [extracellular space] => H+ [cytosol] + D-Sorbitol [cytosol]
   Genes: k141_548_29

6. Major Facilitator(MFS) TCDB:2.A.1.14.6
   Sodium [extracellular space] + Phosphate [extracellular space] => Sodium [cytosol] + Phosphate [cytosol]
   Genes: k141_536_28